# Carbapenem biosynthesis - Burkholderia mallei 23344
KEGG pathway bmal00332
Organism: Burkholderia mallei 23344 (Prokaryotes > Bacteria > Betaproteobacteria > Burkholderia)
Projected from a reference pathway through KEGG orthologs, so not all of it need apply to this organism.
Class: Metabolism > Biosynthesis of other secondary metabolites

Reactions
L-Glutamate => L-Glutamyl 5-phosphate. ATP + L-Glutamate <=> ADP + L-Glutamyl 5-phosphate (R00239, EC 2.7.2.11). Catalysed by glutamate 5-kinase: proB (DM55_713).
L-Glutamyl 5-phosphate => L-Glutamate 5-semialdehyde. L-Glutamate 5-semialdehyde + Orthophosphate + NADP+ <=> L-Glutamyl 5-phosphate + NADPH + H+ (R03313, EC 1.2.1.41). Catalysed by glutamate-5-semialdehyde dehydrogenase: proA (DM55_644).
